Pathway: Biosynthesis of secondary metabolites - Diaphorobacter sp. JS3051 (part 1 of 2)
KEGG pathway dis01110
Organism: Diaphorobacter sp. JS3051 (Prokaryotes > Bacteria > Betaproteobacteria > Diaphorobacter)
Genes are placed on KEGG's reference pathway by orthology. The organism may not use every step.
Only part of this genome's gene assignments is listed here.
Class: Pathway map

## Valine/isoleucine biosynthesis, pyruvate => valine / 2-oxobutanoate => isoleucine (module M00019, complete in this genome)
(1) Pyruvate <=> (S)-2-Acetolactate. (S)-2-Acetolactate + CO2 <=> 2 Pyruvate (R00226, EC 2.2.1.6). Catalysed by acetolactate synthase I/II/III large subunit: I3K84_02810; acetolactate synthase I/III small subunit: ilvN (I3K84_02815).
(2) (S)-2-Acetolactate <=> 3-Hydroxy-3-methyl-2-oxobutanoic acid (R05071, EC 1.1.1.86). Catalysed by ketol-acid reductoisomerase: ilvC (I3K84_02820).
(3) 3-Hydroxy-3-methyl-2-oxobutanoic acid <=> (R)-2,3-Dihydroxy-3-methylbutanoate. (R)-2,3-Dihydroxy-3-methylbutanoate + NADP+ <=> 3-Hydroxy-3-methyl-2-oxobutanoic acid + NADPH + H+ (R04440, EC 1.1.1.86). Catalysed by ketol-acid reductoisomerase: ilvC.
* Alternative to steps 2-3: (S)-2-Acetolactate => (R)-2,3-Dihydroxy-3-methylbutanoate. (R)-2,3-Dihydroxy-3-methylbutanoate + NADP+ <=> (S)-2-Acetolactate + NADPH + H+ (R04439, EC 1.1.1.86). Catalysed by ketol-acid reductoisomerase: ilvC.
(4) (R)-2,3-Dihydroxy-3-methylbutanoate <=> 3-Methyl-2-oxobutanoic acid. (R)-2,3-Dihydroxy-3-methylbutanoate <=> 3-Methyl-2-oxobutanoic acid + H2O (R04441, EC 4.2.1.9). Catalysed by dihydroxy-acid dehydratase: ilvD (I3K84_17860), ilvD (I3K84_17865).
(5) 3-Methyl-2-oxobutanoic acid <=> L-Valine. Reaction R01214.
(6) New starting compound: 2-Oxobutanoate <=> (S)-2-Aceto-2-hydroxybutanoate. Pyruvate + 2-Oxobutanoate <=> (S)-2-Aceto-2-hydroxybutanoate + CO2 (R08648, EC 2.2.1.6). Catalysed by acetolactate synthase I/II/III large subunit: I3K84_02810; acetolactate synthase I/III small subunit: ilvN.
(7) (S)-2-Aceto-2-hydroxybutanoate <=> (R)-3-Hydroxy-3-methyl-2-oxopentanoate (R05069, EC 1.1.1.86). Catalysed by ketol-acid reductoisomerase: ilvC.
(8) (R)-3-Hydroxy-3-methyl-2-oxopentanoate <=> (R)-2,3-Dihydroxy-3-methylpentanoate. (R)-2,3-Dihydroxy-3-methylpentanoate + NADP+ <=> (R)-3-Hydroxy-3-methyl-2-oxopentanoate + NADPH + H+ (R05068, EC 1.1.1.86). Catalysed by ketol-acid reductoisomerase: ilvC.
(9) (R)-2,3-Dihydroxy-3-methylpentanoate <=> (S)-3-Methyl-2-oxopentanoic acid. (R)-2,3-Dihydroxy-3-methylpentanoate <=> (S)-3-Methyl-2-oxopentanoic acid + H2O (R05070, EC 4.2.1.9). Catalysed by dihydroxy-acid dehydratase: ilvD.
(10) (S)-3-Methyl-2-oxopentanoic acid <=> L-Isoleucine. Reaction R02199.

## Histidine biosynthesis, PRPP => histidine (module M00026, complete in this genome)
(1) 5-Phospho-alpha-D-ribose 1-diphosphate <=> 1-(5-Phospho-D-ribosyl)-ATP. Reaction R01071.
(2) 1-(5-Phospho-D-ribosyl)-ATP <=> Phosphoribosyl-AMP. Reaction R04035.
(3) Phosphoribosyl-AMP <=> 5-(5-Phospho-D-ribosylaminoformimino)-1-(5-phosphoribosyl)-imidazole-4-carboxamide. Phosphoribosyl-AMP + H2O <=> 5-(5-Phospho-D-ribosylaminoformimino)-1-(5-phosphoribosyl)-imidazole-4-carboxamide (R04037, EC 3.5.4.19). Catalysed by phosphoribosyl-AMP cyclohydrolase: hisI (I3K84_09205).
(4) 5-(5-Phospho-D-ribosylaminoformimino)-1-(5-phosphoribosyl)-imidazole-4-carboxamide <=> N-(5'-Phospho-D-1'-ribulosylformimino)-5-amino-1-(5''-phospho-D-ribosyl)-4-imidazolecarboxamide (R04640, EC 5.3.1.16). Catalysed by phosphoribosylformimino-5-aminoimidazole carboxamide ribotide isomerase: hisA (I3K84_09240).
(5) N-(5'-Phospho-D-1'-ribulosylformimino)-5-amino-1-(5''-phospho-D-ribosyl)-4-imidazolecarboxamide <=> D-erythro-1-(Imidazol-4-yl)glycerol 3-phosphate. N-(5'-Phospho-D-1'-ribulosylformimino)-5-amino-1-(5''-phospho-D-ribosyl)-4-imidazolecarboxamide + L-Glutamine <=> D-erythro-1-(Imidazol-4-yl)glycerol 3-phosphate + 1-(5'-Phosphoribosyl)-5-amino-4-imidazolecarboxamide + L-Glutamate (R04558, EC 4.3.2.10). Catalysed by imidazole glycerol-phosphate synthase subunit HisF: hisF (I3K84_09210); imidazole glycerol-phosphate synthase subunit HisH: hisH (I3K84_09245).
(6) D-erythro-1-(Imidazol-4-yl)glycerol 3-phosphate <=> 3-(Imidazol-4-yl)-2-oxopropyl phosphate. Reaction R03457.
(7) 3-(Imidazol-4-yl)-2-oxopropyl phosphate <=> L-Histidinol phosphate. Reaction R03243.
(8) L-Histidinol phosphate <=> L-Histidinol. Reaction R03013.
(9) L-Histidinol <=> L-Histidinal. L-Histidinol + NAD+ <=> L-Histidinal + NADH + H+ (R03012, EC 1.1.1.23). Catalysed by histidinol dehydrogenase: hisD (I3K84_09265).
(10) L-Histidinal <=> L-Histidine. L-Histidinal + H2O + NAD+ <=> L-Histidine + NADH + H+ (R01163, EC 1.1.1.23). Catalysed by histidinol dehydrogenase: hisD.

## Heme biosynthesis, plants and bacteria, glutamate => heme (module M00121, complete in this genome)
(1) L-Glutamate <=> L-Glutamyl-tRNA(Glu). Reaction R05578.
(2) L-Glutamyl-tRNA(Glu) <=> (S)-4-Amino-5-oxopentanoate. Reaction R04109.
(3) (S)-4-Amino-5-oxopentanoate <=> 5-Aminolevulinate. 5-Aminolevulinate <=> (S)-4-Amino-5-oxopentanoate (R02272, EC 5.4.3.8). Catalysed by glutamate-1-semialdehyde 2,1-aminomutase: hemL (I3K84_16690).
(4) 5-Aminolevulinate <=> Porphobilinogen. 2 5-Aminolevulinate <=> Porphobilinogen + 2 H2O (R00036, EC 4.2.1.24). Catalysed by porphobilinogen synthase: hemB (I3K84_11700).
(5) Porphobilinogen <=> Hydroxymethylbilane. 4 Porphobilinogen + H2O <=> Hydroxymethylbilane + 4 Ammonia (R00084, EC 2.5.1.61). Catalysed by hydroxymethylbilane synthase: hemC (I3K84_00555).
(6) Hydroxymethylbilane <=> Uroporphyrinogen III. Reaction R03165.
(7) Uroporphyrinogen III <=> Coproporphyrinogen III. Reaction R03197.
(8) Coproporphyrinogen III <=> Protoporphyrinogen IX. Coproporphyrinogen III + Oxygen <=> Protoporphyrinogen IX + 2 CO2 + 2 H2O (R03220, EC 1.3.3.3). Catalysed by coproporphyrinogen III oxidase: hemF (I3K84_04840). Alternatively: Coproporphyrinogen III + 2 S-Adenosyl-L-methionine <=> Protoporphyrinogen IX + 2 CO2 + 2 L-Methionine + 2 5'-Deoxyadenosine (R06895, EC 1.3.98.3). Catalysed by oxygen-independent coproporphyrinogen III oxidase: hemN (I3K84_17965).
(9) Protoporphyrinogen IX => Protoporphyrin. Reaction R03222 or R09489 or R12605.
(10) Protoporphyrin <=> Heme. Reaction R00310.

## Shikimate pathway, phosphoenolpyruvate + erythrose-4P => chorismate (module M00022, complete in this genome)
(1) Phosphoenolpyruvate + D-Erythrose 4-phosphate <=> 2-Dehydro-3-deoxy-D-arabino-heptonate 7-phosphate. Reaction R01826.
(2) 2-Dehydro-3-deoxy-D-arabino-heptonate 7-phosphate <=> 3-Dehydroquinate. 2-Dehydro-3-deoxy-D-arabino-heptonate 7-phosphate <=> 3-Dehydroquinate + Orthophosphate (R03083, EC 4.2.3.4). Catalysed by 3-dehydroquinate synthase: aroB (I3K84_09380).
(3) 3-Dehydroquinate <=> 3-Dehydroshikimate. 3-Dehydroquinate <=> 3-Dehydroshikimate + H2O (R03084, EC 4.2.1.10). Catalysed by 3-dehydroquinate dehydratase II: aroQ (I3K84_02080).
(4) 3-Dehydroshikimate <=> Shikimate. Shikimate + NADP+ <=> 3-Dehydroshikimate + NADPH + H+ (R02413, EC 1.1.1.25). Catalysed by shikimate dehydrogenase: aroE (I3K84_16310).
(5) Shikimate <=> Shikimate 3-phosphate. Reaction R02412.
(6) Shikimate 3-phosphate <=> 5-O-(1-Carboxyvinyl)-3-phosphoshikimate. Reaction R03460.
(7) 5-O-(1-Carboxyvinyl)-3-phosphoshikimate <=> Chorismate. 5-O-(1-Carboxyvinyl)-3-phosphoshikimate <=> Chorismate + Orthophosphate (R01714, EC 4.2.3.5). Catalysed by chorismate synthase: aroC (I3K84_02325).

## Glyoxylate cycle (module M00012, complete in this genome)
(1) Acetyl-CoA + Oxaloacetate <=> Citrate. Citrate + CoA <=> Acetyl-CoA + H2O + Oxaloacetate (R00351, EC 2.3.3.5). Catalysed by 2-methylcitrate synthase: prpC (I3K84_02210).
(2) Citrate <=> cis-Aconitate. Citrate <=> cis-Aconitate + H2O (R01325, EC 4.2.1.3). Catalysed by aconitate hydratase 2 / 2-methylisocitrate dehydratase: acnB (I3K84_01650).
(3) cis-Aconitate <=> Isocitrate. Isocitrate <=> cis-Aconitate + H2O (R01900, EC 4.2.1.3). Catalysed by aconitate hydratase 2 / 2-methylisocitrate dehydratase: acnB.
(4) Isocitrate <=> Glyoxylate. Isocitrate <=> Succinate + Glyoxylate (R00479, EC 4.1.3.1). Catalysed by isocitrate/methylisocitrate lyase: aceA (I3K84_05650).
(5) Acetyl-CoA + Glyoxylate => (S)-Malate. Reaction R00472 or R00473 then R10612.
(6) (S)-Malate <=> Oxaloacetate. Reaction R00342.

## dTDP-L-Rha biosynthesis, Glc-1P => dTDP-L-Rha (module M00793, complete in this genome)
(1) D-Glucose 1-phosphate <=> dTDP-glucose. dTTP + D-Glucose 1-phosphate <=> Diphosphate + dTDP-glucose (R02328, EC 2.7.7.24). Catalysed by glucose-1-phosphate thymidylyltransferase: rfbA (I3K84_10335).
(2) dTDP-glucose <=> dTDP-4-oxo-6-deoxy-D-glucose. dTDP-glucose <=> dTDP-4-oxo-6-deoxy-D-glucose + H2O (R06513, EC 4.2.1.46). Catalysed by dTDP-glucose 4,6-dehydratase: rfbB (I3K84_10345).
(3) dTDP-4-oxo-6-deoxy-D-glucose <=> dTDP-4-dehydro-beta-L-rhamnose (R06514, EC 5.1.3.13). Catalysed by dTDP-4-dehydrorhamnose 3,5-epimerase: rfbC (I3K84_10330).
(4) dTDP-4-dehydro-beta-L-rhamnose <=> dTDP-L-rhamnose. dTDP-L-rhamnose + NADP+ <=> dTDP-4-dehydro-beta-L-rhamnose + NADPH + H+ (R02777, EC 1.1.1.133). Catalysed by dTDP-4-dehydrorhamnose reductase: rfbD (I3K84_10340).

## Leucine biosynthesis, 2-oxoisovalerate => 2-oxoisocaproate (module M00432, complete in this genome)
(1) 3-Methyl-2-oxobutanoic acid + Acetyl-CoA <=> alpha-Isopropylmalate. Reaction R01213.
(2) alpha-Isopropylmalate <=> (2R,3S)-3-Isopropylmalate. alpha-Isopropylmalate <=> 2-Isopropylmaleate + H2O (R03968, EC 4.2.1.33). Catalysed by 3-isopropylmalate/(R)-2-methylmalate dehydratase large subunit: leuC (I3K84_19480); 3-isopropylmalate/(R)-2-methylmalate dehydratase small subunit: leuD (I3K84_19465). Then: (2R,3S)-3-Isopropylmalate <=> 2-Isopropylmaleate + H2O (R04001, EC 4.2.1.33). Catalysed by 3-isopropylmalate/(R)-2-methylmalate dehydratase large subunit: leuC; 3-isopropylmalate/(R)-2-methylmalate dehydratase small subunit: leuD.
(3) (2R,3S)-3-Isopropylmalate => 4-Methyl-2-oxopentanoate. (2R,3S)-3-Isopropylmalate + NAD+ <=> (2S)-2-Isopropyl-3-oxosuccinate + NADH + H+ (R04426, EC 1.1.1.85). Catalysed by 3-isopropylmalate dehydrogenase: leuB (I3K84_19460). Then: 4-Methyl-2-oxopentanoate + CO2 <=> (2S)-2-Isopropyl-3-oxosuccinate (R01652). Non-enzymatic.

## Phenylalanine biosynthesis, chorismate => phenylpyruvate => phenylalanine (module M00024, complete in this genome)
(1) Chorismate <=> Prephenate (R01715, EC 5.4.99.5). Catalysed by chorismate mutase / prephenate dehydratase: pheA (I3K84_05925).
(2) Prephenate <=> Phenylpyruvate. Prephenate <=> Phenylpyruvate + H2O + CO2 (R01373, EC 4.2.1.51). Catalysed by chorismate mutase / prephenate dehydratase: pheA.
(3) Phenylpyruvate <=> L-Phenylalanine. Reaction R00694.

## Lysine biosynthesis, DAP aminotransferase pathway, aspartate => lysine (module M00527, partly present)
(1) L-Aspartate <=> 4-Phospho-L-aspartate. Reaction R00480.
(2) 4-Phospho-L-aspartate <=> L-Aspartate 4-semialdehyde. L-Aspartate 4-semialdehyde + Orthophosphate + NADP+ <=> 4-Phospho-L-aspartate + NADPH + H+ (R02291, EC 1.2.1.11). Catalysed by aspartate-semialdehyde dehydrogenase: asd (I3K84_19450).
(3) L-Aspartate 4-semialdehyde <=> (2S,4S)-4-Hydroxy-2,3,4,5-tetrahydrodipicolinate. Reaction R10147.
(4) (2S,4S)-4-Hydroxy-2,3,4,5-tetrahydrodipicolinate <=> 2,3,4,5-Tetrahydrodipicolinate. 2,3,4,5-Tetrahydrodipicolinate + NAD+ + H2O <=> (2S,4S)-4-Hydroxy-2,3,4,5-tetrahydrodipicolinate + NADH + H+ (R04198, EC 1.17.1.8). Catalysed by 4-hydroxy-tetrahydrodipicolinate reductase: dapB (I3K84_14540). Alternatively: 2,3,4,5-Tetrahydrodipicolinate + NADP+ + H2O <=> (2S,4S)-4-Hydroxy-2,3,4,5-tetrahydrodipicolinate + NADPH + H+ (R04199, EC 1.17.1.8). Catalysed by 4-hydroxy-tetrahydrodipicolinate reductase: dapB.
(5) 2,3,4,5-Tetrahydrodipicolinate <=> LL-2,6-Diaminoheptanedioate. Reaction R07613.
(6) LL-2,6-Diaminoheptanedioate <=> meso-2,6-Diaminoheptanedioate (R02735, EC 5.1.1.7). Catalysed by diaminopimelate epimerase: dapF (I3K84_15790).
(7) meso-2,6-Diaminoheptanedioate <=> L-Lysine. meso-2,6-Diaminoheptanedioate <=> L-Lysine + CO2 (R00451, EC 4.1.1.20). Catalysed by diaminopimelate decarboxylase: lysA (I3K84_09425).

## C5 isoprenoid biosynthesis, non-mevalonate pathway (module M00096, partly present)
(1) D-Glyceraldehyde 3-phosphate + Pyruvate <=> 1-Deoxy-D-xylulose 5-phosphate. Pyruvate + D-Glyceraldehyde 3-phosphate <=> 1-Deoxy-D-xylulose 5-phosphate + CO2 (R05636, EC 2.2.1.7). Catalysed by 1-deoxy-D-xylulose-5-phosphate synthase: dxs (I3K84_17705).
(2) 1-Deoxy-D-xylulose 5-phosphate <=> 2-C-Methyl-D-erythritol 4-phosphate. Reaction R05688.
(3) 2-C-Methyl-D-erythritol 4-phosphate <=> 4-(Cytidine 5'-diphospho)-2-C-methyl-D-erythritol. Reaction R05633.
(4) 4-(Cytidine 5'-diphospho)-2-C-methyl-D-erythritol <=> 2-Phospho-4-(cytidine 5'-diphospho)-2-C-methyl-D-erythritol. 4-(Cytidine 5'-diphospho)-2-C-methyl-D-erythritol + ATP <=> 2-Phospho-4-(cytidine 5'-diphospho)-2-C-methyl-D-erythritol + ADP (R05634, EC 2.7.1.148). Catalysed by 4-diphosphocytidyl-2-C-methyl-D-erythritol kinase: ispE (I3K84_08560).
(5) 2-Phospho-4-(cytidine 5'-diphospho)-2-C-methyl-D-erythritol <=> 2-C-Methyl-D-erythritol 2,4-cyclodiphosphate. Reaction R05637.
(6) 2-C-Methyl-D-erythritol 2,4-cyclodiphosphate <=> 1-Hydroxy-2-methyl-2-butenyl 4-diphosphate. 2-C-Methyl-D-erythritol 2,4-cyclodiphosphate + 2 Reduced ferredoxin <=> 1-Hydroxy-2-methyl-2-butenyl 4-diphosphate + H2O + 2 Oxidized ferredoxin (R08689, EC 1.17.7.1). Catalysed by (E)-4-hydroxy-3-methylbut-2-enyl-diphosphate synthase: ispG (I3K84_18370). Alternatively: 1-Hydroxy-2-methyl-2-butenyl 4-diphosphate + H2O + Oxidized flavodoxin <=> 2-C-Methyl-D-erythritol 2,4-cyclodiphosphate + Reduced flavodoxin (R10859, EC 1.17.7.3). Catalysed by (E)-4-hydroxy-3-methylbut-2-enyl-diphosphate synthase: ispG.
(7) 1-Hydroxy-2-methyl-2-butenyl 4-diphosphate <=> Isopentenyl diphosphate. 1-Hydroxy-2-methyl-2-butenyl 4-diphosphate + 2 Reduced ferredoxin + 2 H+ <=> Isopentenyl diphosphate + 2 Oxidized ferredoxin + H2O (R05884, EC 1.17.7.4). Catalysed by 4-hydroxy-3-methylbut-2-en-1-yl diphosphate reductase: ispH (I3K84_07760).
(8) Isopentenyl diphosphate <=> Dimethylallyl diphosphate. Reaction R01123.

## Ubiquinone biosynthesis, O2-independent, prokaryotes, chorismate (+ polyprenyl-PP) => ubiquinol (module M00989, partly present)
(1) Chorismate <=> 4-Hydroxybenzoate. Reaction R01302.
(2) 4-Hydroxybenzoate + all-trans-Polyprenyl diphosphate <=> 4-Hydroxy-3-polyprenylbenzoate. all-trans-Polyprenyl diphosphate + 4-Hydroxybenzoate <=> 4-Hydroxy-3-polyprenylbenzoate + Diphosphate (R05000, EC 2.5.1.39). Catalysed by 4-hydroxybenzoate polyprenyltransferase: ubiA (I3K84_11125).
(3) 4-Hydroxy-3-polyprenylbenzoate <=> 2-Polyprenylphenol. 2-Polyprenylphenol + CO2 <=> 4-Hydroxy-3-polyprenylbenzoate (R04985, EC 4.1.1.98). Catalysed by 4-hydroxy-3-polyprenylbenzoate decarboxylase: ubiD (I3K84_19500).
(4) 2-Polyprenylphenol <=> 2-Polyprenyl-6-hydroxyphenol. Reaction R13439.
(5) 2-Polyprenyl-6-hydroxyphenol <=> 2-Polyprenyl-6-methoxyphenol. 2-Polyprenyl-6-hydroxyphenol + S-Adenosyl-L-methionine <=> 2-Polyprenyl-6-methoxyphenol + S-Adenosyl-L-homocysteine (R08769, EC 2.1.1.222). Catalysed by 2-polyprenyl-6-hydroxyphenyl methylase / 3-demethylubiquinone-9 3-methyltransferase: ubiG (I3K84_05905).
(6) 2-Polyprenyl-6-methoxyphenol <=> 2-Methoxy-6-all-trans-polyprenyl-1,4-benzoquinol. Reaction R13440.
(7) 2-Methoxy-6-all-trans-polyprenyl-1,4-benzoquinol <=> 5-Methoxy-2-methyl-3-(all-trans-polyprenyl)benzene-1,4-diol. S-Adenosyl-L-methionine + 2-Methoxy-6-all-trans-polyprenyl-1,4-benzoquinol <=> S-Adenosyl-L-homocysteine + 5-Methoxy-2-methyl-3-(all-trans-polyprenyl)benzene-1,4-diol (R09737, EC 2.1.1.201). Catalysed by demethylmenaquinone methyltransferase / 2-methoxy-6-polyprenyl-1,4-benzoquinol methylase: ubiE (I3K84_08715).
(8) 5-Methoxy-2-methyl-3-(all-trans-polyprenyl)benzene-1,4-diol <=> 3-Demethylubiquinol. Reaction R13441.
(9) 3-Demethylubiquinol <=> Ubiquinol. S-Adenosyl-L-methionine + 3-Demethylubiquinol <=> S-Adenosyl-L-homocysteine + Ubiquinol (R12657, EC 2.1.1.64). Catalysed by 2-polyprenyl-6-hydroxyphenyl methylase / 3-demethylubiquinone-9 3-methyltransferase: ubiG.

## Ornithine-ammonia cycle (module M00978, partly present)
(1) Ammonia <=> L-Glutamine. ATP + L-Glutamate + Ammonia <=> ADP + Orthophosphate + L-Glutamine (R00253, EC 6.3.1.2). Catalysed by glutamine synthetase: glnA (I3K84_18490).
(2) L-Glutamine <=> Carbamoyl phosphate. 2 ATP + L-Glutamine + HCO3- + H2O <=> 2 ADP + Orthophosphate + L-Glutamate + Carbamoyl phosphate (R00575, EC 6.3.5.5). Catalysed by carbamoyl-phosphate synthase large subunit: carB (I3K84_05535); carbamoyl-phosphate synthase small subunit: carA (I3K84_05545).
(3) Carbamoyl phosphate <=> L-Citrulline. Carbamoyl phosphate + L-Ornithine <=> Orthophosphate + L-Citrulline (R01398, EC 2.1.3.3). Catalysed by ornithine carbamoyltransferase: argF (I3K84_00065).
(4) L-Citrulline <=> N-(L-Arginino)succinate. ATP + L-Citrulline + L-Aspartate <=> AMP + Diphosphate + N-(L-Arginino)succinate (R01954, EC 6.3.4.5). Catalysed by argininosuccinate synthase: argG (I3K84_01975).
(5) N-(L-Arginino)succinate <=> L-Arginine. N-(L-Arginino)succinate <=> Fumarate + L-Arginine (R01086, EC 4.3.2.1). Catalysed by argininosuccinate lyase: argH (I3K84_06985).
(6) L-Arginine <=> CO2 + Ammonia. Reaction R13308.

## Further reactions
* Geranylgeranyl diphosphate <=> Prephytoene diphosphate. 2 Geranylgeranyl diphosphate <=> Diphosphate + Prephytoene diphosphate (R02065, EC 2.5.1.32). Catalysed by 15-cis-phytoene synthase: hpnD (I3K84_18570).
* Prephytoene diphosphate <=> 15-cis-Phytoene. Prephytoene diphosphate <=> Diphosphate + 15-cis-Phytoene (R04218, EC 2.5.1.32). Catalysed by 15-cis-phytoene synthase: hpnD.
* Acetyl-CoA <=> Acetoacetyl-CoA. 2 Acetyl-CoA <=> CoA + Acetoacetyl-CoA (R00238, EC 2.3.1.9). Catalysed by acetyl-CoA C-acetyltransferase: I3K84_15340.
* Glycolate + Oxygen <=> Glyoxylate + Hydrogen peroxide (R00475, EC 1.1.3.15). Catalysed by glycolate dehydrogenase FAD-binding subunit: glcE (I3K84_12180); glycolate dehydrogenase iron-sulfur subunit: glcF (I3K84_12170).
* Glycine <=> Ammonia. Glycine + Tetrahydrofolate + NAD+ <=> 5,10-Methylenetetrahydrofolate + Ammonia + CO2 + NADH + H+ (R01221, EC 1.4.1.27). Catalysed by glycine cleavage system P protein (glycine dehydrogenase): gcvP (I3K84_00875); dihydrolipoyl dehydrogenase: lpdA (I3K84_03440); glycine cleavage system T protein (aminomethyltransferase): gcvT (I3K84_00885); glycine cleavage system H protein: gcvH (I3K84_00880).
* GTP <=> 2,5-Diamino-6-(5-phospho-D-ribosylamino)pyrimidin-4(3H)-one. GTP + 4 H2O <=> Formate + 2,5-Diamino-6-(5-phospho-D-ribosylamino)pyrimidin-4(3H)-one + 2 Orthophosphate (R00425, EC 3.5.4.25). Catalysed by 3,4-dihydroxy 2-butanone 4-phosphate synthase / GTP cyclohydrolase II: ribB (I3K84_01755).
* 2,5-Diamino-6-(5-phospho-D-ribosylamino)pyrimidin-4(3H)-one <=> 5-Amino-6-(5'-phosphoribosylamino)uracil. 2,5-Diamino-6-(5-phospho-D-ribosylamino)pyrimidin-4(3H)-one + H2O <=> 5-Amino-6-(5'-phosphoribosylamino)uracil + Ammonia (R03459, EC 3.5.4.26). Catalysed by diaminohydroxyphosphoribosylaminopyrimidine deaminase / 5-amino-6-(5-phosphoribosylamino)uracil reductase: ribD (I3K84_19680).
